Path2Models BMID000000142360: Cysteine and methionine metabolism
Organism: Bacillus cereus FRI-35
43 reactions and 43 genes.
The model assigns no subsystems; reactions are grouped by the KEGG pathway of their KEGG reaction, so a group may be only a fragment of its pathway. Arrows are two-way because the pipeline did not curate directions.

1. ATP:L-aspartate 4-phosphotransferase (MNXR861_i), EC 2.7.2.4
   ATP + L-aspartate(1-) <=> 4-phosphonato-L-aspartic acid(2-) + ADP  (intracellular)
   Genes: BCK_16250 or BCK_25575

2. L-Aspartate-4-semialdehyde:NADP+ oxidoreductase (phosphorylating) (MNXR832_i), EC 1.2.1.11
   H(+) + 4-phosphonato-L-aspartic acid(2-) + NADPH <=> L-aspartate 4-semialdehyde + NADP(+) + phosphate  (intracellular)
   Genes: BCK_16245 or BCK_22780

3. L-Homoserine:NAD+ oxidoreductase (MNXR3044_i), EC 1.1.1.3
   H(+) + NADH(2-) + L-aspartate 4-semialdehyde <=> L-homoserine zwitterion + NAD(+)  (intracellular)
   Genes: BCK_08335 or BCK_21800 or BCK_24700

4. L-homoserine:NADP+ oxidoreductase (MNXR3045_i), EC 1.1.1.3
   H(+) + L-aspartate 4-semialdehyde + NADPH <=> L-homoserine zwitterion + NADP(+)  (intracellular)
   Genes: BCK_08335 or BCK_21800 or BCK_24700

5. Acetyl-CoA:L-homoserine O-acetyltransferase (MNXR3046_i), EC 2.3.1.31
   CoA + O-acetyl-L-homoserine zwitterion <=> acetyl-CoA(4-) + L-homoserine zwitterion  (intracellular)
   Genes: BCK_11525

6. acetyl-CoA:L-serine O-acetyltransferase (MNXR4808_i), EC 2.3.1.30
   CoA + O-acetyl-L-serine zwitterion <=> acetyl-CoA(4-) + L-serine  (intracellular)
   Genes: BCK_07435

7. L-Serine hydro-lyase (MNXR4815_i), EC 4.3.1.17
   2-aminoacrylic acid + H2O <=> L-serine  (intracellular)
   Genes: BCK_14505 or BCK_14510

8. Succinyl-CoA:L-homoserine O-succinyltransferase (MNXR3051_i), EC 2.3.1.46
   CoA + O-succinyl-L-homoserinate(1-) <=> L-homoserine zwitterion + succinyl-CoA(5-)  (intracellular)
   Genes: BCK_08330

9. 3-Mercaptolactate:NAD+ oxidoreductase (MNXR31849_i), EC 1.1.1.27
   H(+) + NADH(2-) + 3-mercaptopyruvate <=> NAD(+) + 3-Mercaptolactate  (intracellular)
   Genes: BCK_10275 or BCK_10780 or BCK_24925

10. 5-Methylthio-5-deoxy-D-ribose-1-phosphate ketol-isomerase (MNXR3650_i), EC 5.3.1.23
   S-methyl-5-thio-alpha-D-ribose 1-phosphate(2-) <=> S-methyl-5-thio-D-ribulose 1-phosphate(2-)  (intracellular)
   Genes: BCK_15040

11. S-methyl-5-thio-D-ribulose-1-phosphate hydro-lyase (MNXR3469_i), EC 4.2.1.109
   H2O + 5-(methylsulfanyl)-2,3-dioxopentyl phosphate(2-) <=> S-methyl-5-thio-D-ribulose 1-phosphate(2-)  (intracellular)
   Genes: BCK_15010

12. ATP:S5-methyl-5-thio-D-ribose 1-phosphotransferase (MNXR55736_i), EC 2.7.1.100
   H(+) + S-methyl-5-thio-alpha-D-ribose 1-phosphate(2-) + ADP <=> ATP + 5-S-methyl-5-thio-alpha-D-ribofuranose  (intracellular)
   Genes: BCK_15035

13. Methylthioadenosine methylthioribohydrolase (MNXR55735_i), EC 3.2.2.16, 3.2.2.9
   adenine + 5-S-methyl-5-thio-alpha-D-ribofuranose <=> 5'-S-methyl-5'-thioadenosine + H2O  (intracellular)
   Genes: BCK_13325 or BCK_22040

14. S-adenosylmethioninamine:putrescine 3-aminopropyltransferase (MNXR4892_i), EC 2.5.1.16
   H(+) + spermidine(3+) + 5'-S-methyl-5'-thioadenosine <=> putrescine + S-adenosylmethioninaminium  (intracellular)
   Genes: BCK_08500

15. S-adenosyl-L-methionine carboxy-lyase [(5-deoxy-5-adenosyl)(3-aminopropyl)methylsulfonium-forming] (MNXR484_i), EC 4.1.1.50
   H(+) + S-adenosyl-L-methionine <=> CO(2) + S-adenosylmethioninaminium  (intracellular)
   Genes: BCK_12310

16. S-adenosylmethioninamine:spermidine 3-aminopropyltransferase (MNXR4895_i), EC 2.5.1.16, 2.5.1.22
   H(+) + 5'-S-methyl-5'-thioadenosine + spermine(4+) <=> spermidine(3+) + S-adenosylmethioninaminium  (intracellular)
   Genes: BCK_08500

17. L-cystathionine L-homocysteine-lyase (deaminating; pyruvate-forming) (MNXR1361_i), EC 4.4.1.8
   H2O + L-cystathionine dizwitterion <=> homocysteine zwitterion + NH4(+) + pyruvate  (intracellular)
   Genes: BCK_10720 or BCK_13335 or BCK_13890

18. 5-Methyltetrahydrofolate:L-homocysteine S-methyltransferase (MNXR3495_i), EC 2.1.1.13, 2.1.1.14
   L-methionine zwitterion + (6S)-5,6,7,8-tetrahydrofolate <=> homocysteine zwitterion + 5-methyltetrahydrofolate(2-)  (intracellular)
   Genes: BCK_13905 or BCK_13900 or BCK_15200

19. 5-Methyltetrahydropteroyltri-L-glutamate:L-homocysteine S-methyltransferase (MNXR7613_i), EC 2.1.1.14
   homocysteine zwitterion + 5-methyltetrahydropteroyltri-L-glutamate(4-) <=> tetrahydropteroyltri-L-glutamate(4-) + L-methionine zwitterion  (intracellular)
   Genes: BCK_15200 or BCK_13900 or BCK_13905

20. R07396 (MNXR32571_i), EC 2.6.1.2, 2.6.1.42, 2.6.1.5, 2.6.1.57, 2.6.1.6, 2.6.1.73
   4-methylthio-2-oxobutanoate + L-glutamate <=> 2-oxoglutarate + L-methionine zwitterion  (intracellular)
   Genes: BCK_15025

21. L-cysteate:2-oxoglutarate aminotransferase (MNXR31786_i), EC 2.6.1.1
   2-oxoglutarate + L-cysteate(1-) <=> 3-sulfonatopyruvate(2-) + L-glutamate  (intracellular)
   Genes: BCK_00650

22. 3-sulfino-L-alanine:2-oxoglutarate aminotransferase (MNXR54915_i), EC 2.6.1.-, 2.6.1.1
   2-oxoglutarate + 3-sulfino-L-alanine <=> 3-sulfinyl-pyruvate + L-glutamate  (intracellular)
   Genes: BCK_00650

23. L-Cysteine:2-oxoglutarate aminotransferase (MNXR30967_i), EC 2.6.1.1, 2.6.1.3
   2-oxoglutarate + L-cysteine zwitterion <=> 3-mercaptopyruvate + L-glutamate  (intracellular)
   Genes: BCK_00650

24. 3-Mercaptopyruvate:cyanide sulfurtransferase (MNXR5885_i), EC 2.8.1.2
   pyruvate + trioxidosulfanidosulfate(1-) <=> 3-mercaptopyruvate + HSO(3)(-)  (intracellular)
   Genes: BCK_00500

25. L-cysteine:2-oxoglutarate aminotransferase (MNXR1357_i), EC 2.6.1.1
   2-oxoglutarate + L-cysteine zwitterion <=> 3-mercaptopyruvate + glutamate(1-)  (intracellular)
   Genes: BCK_00650

26. O-acetyl-L-homoserine acetate-lyase (L-homocysteine forming) (MNXR14935_i), EC 2.5.1.49
   H(+) + thioredoxin + trioxidosulfanidosulfate(1-) + O-acetyl-L-homoserine zwitterion <=> homocysteine zwitterion + thioredoxin disulfide + acetate + HSO(3)(-)  (intracellular)
   Genes: BCK_08325

27. O3-acetyl-L-serine:hydrogen-sulfide 2-amino-2-carboxyethyltransferase (MNXR30965_i), EC 2.5.1.47, 2.5.1.49, 2.5.1.65, 4.2.99.8
   acetate + L-cysteine zwitterion <=> O-acetyl-L-serine zwitterion + hydrogen sulfide  (intracellular)
   Genes: BCK_07535 or BCK_13330 or BCK_25415

28. D-cysteine sulfide-lyase (deaminating; pyruvate-forming) (MNXR33930_i), EC 4.4.1.15
   H2O + D-cysteine zwitterion <=> H(+) + NH4(+) + pyruvate + hydrogen sulfide  (intracellular)
   Genes: BCK_18905

29. L-Cysteine hydrogen-sulfide-lyase (deaminating; pyruvate-forming) (MNXR32753_i), EC 4.1.99.1, 4.4.1.1, 4.4.1.8
   H2O + L-cysteine zwitterion <=> H(+) + NH4(+) + pyruvate + hydrogen sulfide  (intracellular)
   Genes: BCK_10720 or BCK_13335 or BCK_13890

30. O-acetyl-L-homoserine:hydrogen sulfide S-(3-amino-3-carboxypropyl)transferase (MNXR30666_i), EC 2.5.1.49, 4.2.99.10, 4.2.99.8
   O-acetyl-L-homoserine zwitterion + hydrogen sulfide <=> homocysteine zwitterion + acetate  (intracellular)
   Genes: BCK_08325

31. S-Adenosyl-L-methionine:L-homocysteine S-methyltransferase (MNXR2929_i), EC 2.1.1.-, 2.1.1.10
   H(+) + S-adenosyl-L-homocysteine + L-methionine zwitterion <=> homocysteine zwitterion + S-adenosyl-L-methionine  (intracellular)
   Genes: BCK_13900 or BCK_13905 or BCK_15200

32. ATP:L-methionine S-adenosyltransferase (MNXR3487_i), EC 2.5.1.6
   H2O + ATP + L-methionine zwitterion <=> diphosphate(3-) + S-adenosyl-L-methionine + phosphate  (intracellular)
   Genes: BCK_11330

33. S-Adenosyl-L-methionine:DNA (cytosine-5-)-methyltransferase (MNXR59724_i), EC 2.1.1.37
   H(+) + a DNA 5-methylcytosine + S-adenosyl-L-homocysteine <=> DNA-Cytosines + S-adenosyl-L-methionine  (intracellular)
   Genes: BCK_03620

34. S-(5-deoxy-D-ribos-5-yl)-L-homocysteine homocysteine-lyase [(4S)-4,5-dihydroxypentan-2,3-dione-forming] (MNXR4623_i), EC 4.4.1.21
   homocysteine zwitterion + (S)-4,5-dihydroxypentane-2,3-dione <=> S-(5-deoxy-D-ribos-5-yl)-L-homocysteine zwitterion  (intracellular)
   Genes: BCK_11180

35. S-Adenosyl-L-homocysteine homocysteinylribohydrolase (MNXR579_i), EC 3.2.2.9
   adenine + S-(5-deoxy-D-ribos-5-yl)-L-homocysteine zwitterion <=> S-adenosyl-L-homocysteine + H2O  (intracellular)
   Genes: BCK_13325 or BCK_22040

36. Trimethylaminoacetate:L-homosysteine S-methyltransferase (MNXR949_i), EC 2.1.1.5
   homocysteine zwitterion + betaine <=> N,N-dimethylglycine zwitterion + L-methionine zwitterion  (intracellular)
   Genes: BCK_13900 or BCK_13905 or BCK_15200

37. L-methionine methanethiol-lyase (deaminating;2-oxobutanoate-forming) (MNXR3491_i), EC 4.4.1.11
   H2O + L-methionine zwitterion <=> NH4(+) + 2-oxobutanoate + methanethiol  (intracellular)
   Genes: BCK_11925

38. L-Cystine L-Cysteine-lyase (deaminating) (MNXR1351_i), EC 4.4.1.1, 4.4.1.8
   H2O + L-cystine zwitterion <=> NH4(+) + pyruvate + 3-disulfanyl-L-alanine zwitterion  (intracellular)
   Genes: BCK_10720 or BCK_13335 or BCK_13890

39. L-Methionine:oxygen oxidoreductase (deaminating) (MNXR10201_i), EC 1.4.3.2
   H2O + dioxygen + L-methionine zwitterion <=> NH4(+) + hydrogen peroxide + 4-methylthio-2-oxobutanoate  (intracellular)
   Genes: BCK_15025

40. 1,2-dihydroxy-5-(methylthio)pent-1-en-3-one:oxygen oxidoreductase (formate-forming) (MNXR57228_i), EC 1.13.11.54
   H(+) + 4-methylthio-2-oxobutanoate + formate <=> dioxygen + 1,2-dihydroxy-3-keto-5-methylthiopentene  (intracellular)
   Genes: BCK_15005

41. 2-hydroxy-5-(methylthio)-3-oxopent-1-enyl phosphate phosphohydrolase (MNXR57244_i), EC 3.1.3.77, 3.1.3.87
   H2O + 5-(methylsulfanyl)-2,3-dioxopentyl phosphate(2-) <=> H(+) + 1,2-dihydroxy-3-keto-5-methylthiopentene + phosphate  (intracellular)
   Genes: BCK_15015

42. 1,2-dihydroxy-5-(methylthio)pent-1-en-3-one:oxygen oxidoreductase (formate- and CO-forming) (MNXR60401_i), EC 1.13.11.53
   H(+) + dioxygen + 1,2-dihydroxy-3-keto-5-methylthiopentene <=> H(+) + 3-(methylthio)propionate + carbon monoxide(1+) + formate  (intracellular)
   Genes: BCK_15005

43. 2,3-diketo-5-methylthiopentyl-1-phosphate keto---enol-isomerase (MNXR8764_i), EC 3.1.3.77, 5.3.2.-, 5.3.2.5
   5-(methylsulfanyl)-2,3-dioxopentyl phosphate(2-) <=> 5-(methylsulfanyl)-2,3-dioxopentyl phosphate(2-)  (intracellular)
   Genes: BCK_15020

Genes: BCK_16250, BCK_25575, BCK_16245, BCK_22780, BCK_08335, BCK_21800, BCK_24700, BCK_15025, BCK_15015, BCK_15005, BCK_15020, BCK_15010, BCK_15040, BCK_15035, BCK_13325, BCK_22040, BCK_08500, BCK_12310, BCK_13905, BCK_13900, BCK_15200, BCK_10720, BCK_13335, BCK_13890, BCK_11330, BCK_03620, BCK_11180, BCK_11925, BCK_07535, BCK_13330, BCK_25415, BCK_07435, BCK_14505, BCK_14510, BCK_00650, BCK_18905, BCK_00500, BCK_10275, BCK_10780, BCK_24925, BCK_11525, BCK_08330, BCK_08325